AGORA2 Escherichia coli O157 H7 EDL933: genome-scale metabolic model of Escherichia coli O157 H7 EDL933 (version 2.01)
AGORA2 reconstructs the metabolism of human-associated microbes: drafts from KBase/ModelSEED refined with the DEMETER pipeline (Heinken et al. 2023, PMID 36658342).

The model has 3605 reactions, 3142 metabolites and 1412 genes. Metabolites by compartment: cytosol 2026, extracellular space 558, periplasm 558.

Subsystems (reactions, genes):
- Transport, periplasmatic: 1147, 0
- Exchange/demand reaction: 578, 117
- Glycerophospholipid metabolism: 205, 78
- Drug metabolism: 184, 5
- Fatty acid synthesis: 132, 13
- Nucleotide interconversion: 86, 72
- Arginine and proline metabolism: 45, 84
- Reactions with no subsystem: 41, 22
- Cell wall biosynthesis: 39, 37
- Glycolysis/gluconeogenesis: 38, 65
- Xenobiotics metabolism: 37, 46
- Pyruvate metabolism: 35, 71
- Fructose and mannose metabolism: 33, 57
- Valine, leucine, and isoleucine metabolism: 32, 37
- Phenylalanine metabolism: 32, 35
- Methionine and cysteine metabolism: 30, 40
- Lipopolysaccharide biosynthesis: 30, 34
- Ubiquinone and other terpenoid-quinone biosynthesis: 29, 19
- Folate metabolism: 29, 32
- Pentose phosphate pathway: 28, 37
- Pentose and glucuronate interconversions: 27, 45
- Citric acid cycle: 26, 38
- Starch and sucrose metabolism: 26, 27
- Flavonoid, isoflavonoid, and polyphenol metabolism: 24, 23
- Pyrimidine synthesis: 23, 21
- NAD metabolism: 22, 27
- Lysine metabolism: 21, 24
- Fatty acid oxidation: 21, 23
- Vitamin B12 metabolism: 21, 16
- Glycine, serine, alanine, and threonine metabolism: 21, 35
- Terpenoid backbone biosynthesis: 20, 17
- Biotin metabolism: 19, 14
- Propanoate metabolism: 18, 35
- Tryptophan metabolism: 18, 28
- Aminosugar metabolism: 18, 30
- Peptide metabolism: 18, 11
- Pyrimidine catabolism: 16, 18
- Glyoxylate and dicarboxylate metabolism: 16, 38
- Purine catabolism: 16, 21
- Miscellaneous: 16, 32
- Histidine metabolism: 16, 20
- Glutamate metabolism: 15, 20
- Vitamin B6 metabolism: 15, 22
- Vitamin B2 metabolism: 15, 20
- Thiamine metabolism: 15, 21
- Galactose metabolism: 15, 21
- Alanine and aspartate metabolism: 14, 20
- CoA synthesis: 13, 13
- Purine synthesis: 13, 13
- Sphingolipid metabolism: 13, 8
- Inositol phosphate metabolism: 13, 11
- Glutathione metabolism: 12, 24
- Sulfur metabolism: 12, 21
- Tyrosine metabolism: 9, 17
- Urea cycle: 9, 19
- Heme synthesis: 9, 11
- Ascorbate and aldarate metabolism: 8, 12
- Butanoate metabolism: 8, 7
- Beta-alanine metabolism: 8, 19
- N-glycan degradation: 8, 9
- Bile acid metabolism: 7, 3
- Nitrogen metabolism: 7, 6
- Plant polysaccharide degradation: 6, 5
- Nucleotide sugar metabolism: 6, 11
- Others: 6, 8
- Methane metabolism: 5, 6
- Cholesterol metabolism: 5, 7
- O-glycan degradation: 5, 3
- Naphthalene degradation: 5, 3
- Unassigned: 5, 9
- Aminobenzoate degradation: 4, 7
- Nucleotide salvage pathway: 4, 6
- Phenylpropanoid biosynthesis: 4, 2
- Squalene and cholesterol synthesis: 4, 6
- Geraniol degradation: 4, 9
- Vitamin A metabolism: 4, 10
- Fluorobenzoate degradation: 3, 1
- Benzoate degradation: 3, 2
- Tetrahydrobiopterin metabolism: 3, 2
- Primary amine metabolism: 3, 4
- Fatty acid biosynthesis: 3, 2
- Taurine and hypotaurine metabolism: 3, 7
- ROS detoxification: 3, 13
- Polycyclic aromatic hydrocarbon degradation: 2, 1
- Zeatin biosynthesis: 2, 2
- Toluene degradation: 2, 3
- Atrazine degradation: 2, 2
- C5-branched dibasic acid metabolism: 2, 2
- Oxidative phosphorylation: 2, 3
- Steroid metabolism: 2, 4
- Biosynthesis of siderophore group nonribosomal peptides: 2, 3
- Polyketide sugar unit biosynthesis: 2, 2
- Diterpenoid biosynthesis: 2, 1
- tRNA Charging: 2, 3
- Bile acid synthesis: 2, 8
- Histone phosphorylation: 2, 5
- Limonene and pinene degradation: 2, 3
- CoA catabolism: 2, 3
- Isoquinoline alkaloid biosynthesis: 2, 3
- Selenoamino acid metabolism: 2, 4
- Carbon fixation pathways in prokaryotes: 1, 4
- Glycine, serine and threonine metabolism: 1, 1
- Transport, extracellular: 1, 0
- Nicotine degradation: 1, 1
- Heparan sulfate degradation: 1, 1
- Glycosphingolipid metabolism: 1, 2
- Arachidonic acid metabolism: 1, 2
- D-Arginine and D-ornithine metabolism: 1, 2
- Cyanoamino acid metabolism: 1, 2
- Lipoate metabolism: 1, 1
- Phosphatidylinositol phosphate metabolism: 1, 1
- Carbon fixation in photosynthetic organisms: 1, 1